AGORA2 Escherichia coli P12b: Fatty acid synthesis
Organism: Escherichia coli P12b
128 reactions and 10 genes.

1. 10-methyl-trans-undec-2-enoyl-ACPNAD+ oxidoreductase (A-specific), EC 1.3.1.9
   10-methyl-trans-undec-2-enoyl-ACP + H+ + NADH -> 10-methyl-undecanoyl-ACP + NAD+  (cytosol)
   Genes: Escherichia_coli_P12b__.RAST.CDS.2023

2. 10-methyl-undecanoyl-ACPmalonyl-[acyl-carrier-protein] C-acyltransferase (decarboxylating), EC 2.3.1.41
   10-methyl-undecanoyl-ACP + H+ + Malonyl-[acyl-carrier protein] -> 12-methyl-3-oxo-tridecanoyl-ACP + acyl carrier protein + CO2  (cytosol)
   Genes: Escherichia_coli_P12b__.RAST.CDS.2277 and Escherichia_coli_P12b__.RAST.CDS.2273

3. 12-methyl-3-oxo-tridecanoyl-ACPNADP+ oxidoreductase, EC 1.1.1.100
   12-methyl-3-oxo-tridecanoyl-ACP + H+ + NADPH <-> 12-methyl-3-hydroxy-tridecanoyl-ACP + NADP+  (cytosol)
   Genes: Escherichia_coli_P12b__.RAST.CDS.2275 or Escherichia_coli_P12b__.RAST.CDS.4832

4. Fatty-acyl-ACP synthase (n-C14:0ACP), reversed
   acyl carrier protein + CO2 + H2O + Myristoyl-ACP (n-C14:0ACP) + 2 NADP+ -> Dodecanoyl-ACP (n-C12:0ACP) + 3 H+ + Malonyl-[acyl-carrier protein] + 2 NADPH  (cytosol)

5. 3-oxoacyl-[acyl-carrier-protein] synthase (n-C14:0), EC 2.3.1.41
   Dodecanoyl-ACP (n-C12:0ACP) + H+ + Malonyl-[acyl-carrier protein] -> 3-Oxotetradecanoyl-[acyl-carrier protein] + acyl carrier protein + CO2  (cytosol)
   Genes: (Escherichia_coli_P12b__.RAST.CDS.2273 and Escherichia_coli_P12b__.RAST.CDS.2277) or Escherichia_coli_P12b__.RAST.CDS.2713

6. 3-oxoacyl-[acyl-carrier-protein] reductase (n-C14:0), EC 1.1.1.100
   3-Oxotetradecanoyl-[acyl-carrier protein] + H+ + NADPH <-> (R)-3-Hydroxytetradecanoyl-[acyl-carrier protein] + NADP+  (cytosol)
   Genes: Escherichia_coli_P12b__.RAST.CDS.2275 or Escherichia_coli_P12b__.RAST.CDS.4832

7. 3-hydroxyacyl-[acyl-carrier-protein] dehydratase (n-C14:0), EC 4.2.1.59
   (R)-3-Hydroxytetradecanoyl-[acyl-carrier protein] -> H2O + trans-Tetradec-2-enoyl-[acyl-carrier protein]  (cytosol)

8. enoyl-[acyl-carrier-protein] reductase (NADH) (n-C14:0), EC 1.3.1.9
   H+ + NADH + trans-Tetradec-2-enoyl-[acyl-carrier protein] -> Myristoyl-ACP (n-C14:0ACP) + NAD+  (cytosol)
   Genes: Escherichia_coli_P12b__.RAST.CDS.2023

9. 3-oxoacyl-[acyl-carrier-protein] synthase (n-C16:0), EC 2.3.1.41
   H+ + Malonyl-[acyl-carrier protein] + Myristoyl-ACP (n-C14:0ACP) -> 3-Oxohexadecanoyl-[acyl-carrier protein] + acyl carrier protein + CO2  (cytosol)
   Genes: (Escherichia_coli_P12b__.RAST.CDS.2273 and Escherichia_coli_P12b__.RAST.CDS.2277) or Escherichia_coli_P12b__.RAST.CDS.2713

10. 3-oxoacyl-[acyl-carrier-protein] reductase (n-C16:0), EC 1.1.1.100
   3-Oxohexadecanoyl-[acyl-carrier protein] + H+ + NADPH <-> R-3-hydroxypalmitoyl-[acyl-carrier protein] + NADP+  (cytosol)
   Genes: Escherichia_coli_P12b__.RAST.CDS.2275 or Escherichia_coli_P12b__.RAST.CDS.4832

11. 3-hydroxyacyl-[acyl-carrier-protein] dehydratase (n-C16:0), EC 4.2.1.59
   R-3-hydroxypalmitoyl-[acyl-carrier protein] -> H2O + trans-Hexadec-2-enoyl-[acyl-carrier protein]  (cytosol)

12. enoyl-[acyl-carrier-protein] reductase (NADH) (n-C16:0), EC 1.3.1.9
   H+ + NADH + trans-Hexadec-2-enoyl-[acyl-carrier protein] -> NAD+ + Palmitoyl-ACP (n-C16:0ACP)  (cytosol)
   Genes: Escherichia_coli_P12b__.RAST.CDS.2023

13. 3-oxoacyl-[acyl-carrier-protein] synthase (n-C18:0), EC 2.3.1.41
   H+ + Malonyl-[acyl-carrier protein] + Palmitoyl-ACP (n-C16:0ACP) -> 3-Oxooctadecanoyl-[acyl-carrier protein] + acyl carrier protein + CO2  (cytosol)
   Genes: Escherichia_coli_P12b__.RAST.CDS.2273 and Escherichia_coli_P12b__.RAST.CDS.2277

14. 3-oxoacyl-[acyl-carrier-protein] reductase (n-C18:0), EC 1.1.1.100
   3-Oxooctadecanoyl-[acyl-carrier protein] + H+ + NADPH <-> (R)-3-Hydroxyoctadecanoyl-[acyl-carrier protein] + NADP+  (cytosol)
   Genes: Escherichia_coli_P12b__.RAST.CDS.2275 or Escherichia_coli_P12b__.RAST.CDS.4832

15. 3-hydroxyacyl-[acyl-carrier-protein] dehydratase (n-C18:0), EC 4.2.1.59
   (R)-3-Hydroxyoctadecanoyl-[acyl-carrier protein] -> H2O + trans-octadec-2-enoyl-[acyl-carrier protein]  (cytosol)

16. enoyl-[acyl-carrier-protein] reductase (NADH) (n-C18:0), EC 1.3.1.9
   H+ + NADH + trans-octadec-2-enoyl-[acyl-carrier protein] -> NAD+ + Octadecanoyl-ACP (n-C18:0ACP)  (cytosol)
   Genes: Escherichia_coli_P12b__.RAST.CDS.2023

17. 3-oxoacyl-[acyl-carrier-protein] synthase (n-C10:0), EC 2.3.1.41
   H+ + Malonyl-[acyl-carrier protein] + Octanoyl-ACP (n-C8:0ACP) -> 3-Oxodecanoyl-[acyl-carrier protein] + acyl carrier protein + CO2  (cytosol)
   Genes: (Escherichia_coli_P12b__.RAST.CDS.2277 and Escherichia_coli_P12b__.RAST.CDS.2273) or Escherichia_coli_P12b__.RAST.CDS.2713

18. 3-oxoacyl-[acyl-carrier-protein] reductase (n-C10:0), EC 1.1.1.100
   3-Oxodecanoyl-[acyl-carrier protein] + H+ + NADPH <-> (R)-3-Hydroxydecanoyl-[acyl-carrier protein] + NADP+  (cytosol)
   Genes: Escherichia_coli_P12b__.RAST.CDS.2275 or Escherichia_coli_P12b__.RAST.CDS.4832

19. 3-hydroxyacyl-[acyl-carrier-protein] dehydratase (n-C10:0), EC 4.2.1.59
   (R)-3-Hydroxydecanoyl-[acyl-carrier protein] -> H2O + trans-Dec-2-enoyl-[acyl-carrier protein]  (cytosol)

20. enoyl-[acyl-carrier-protein] reductase (NADH) (n-C10:0), EC 1.3.1.9
   H+ + NADH + trans-Dec-2-enoyl-[acyl-carrier protein] -> Decanoyl-ACP (n-C10:0ACP) + NAD+  (cytosol)
   Genes: Escherichia_coli_P12b__.RAST.CDS.2023

21. 3-oxoacyl-[acyl-carrier-protein] synthase (n-C12:0), EC 2.3.1.41
   Decanoyl-ACP (n-C10:0ACP) + H+ + Malonyl-[acyl-carrier protein] -> 3-Oxododecanoyl-[acyl-carrier protein] + acyl carrier protein + CO2  (cytosol)
   Genes: (Escherichia_coli_P12b__.RAST.CDS.2273 and Escherichia_coli_P12b__.RAST.CDS.2277) or Escherichia_coli_P12b__.RAST.CDS.2713

22. 3-oxoacyl-[acyl-carrier-protein] reductase (n-C12:0), EC 1.1.1.100
   3-Oxododecanoyl-[acyl-carrier protein] + H+ + NADPH <-> (R)-3-Hydroxydodecanoyl-[acyl-carrier protein] + NADP+  (cytosol)
   Genes: Escherichia_coli_P12b__.RAST.CDS.2275 or Escherichia_coli_P12b__.RAST.CDS.4832

23. 3-hydroxyacyl-[acyl-carrier-protein] dehydratase (n-C12:0), EC 4.2.1.59
   (R)-3-Hydroxydodecanoyl-[acyl-carrier protein] -> H2O + trans-Dodec-2-enoyl-[acyl-carrier protein]  (cytosol)

24. enoyl-[acyl-carrier-protein] reductase (NADH) (n-C12:0), EC 1.3.1.9
   H+ + NADH + trans-Dodec-2-enoyl-[acyl-carrier protein] -> Dodecanoyl-ACP (n-C12:0ACP) + NAD+  (cytosol)
   Genes: Escherichia_coli_P12b__.RAST.CDS.2023

25. 10-methyl-dodecanoyl-ACPmalonyl-[acyl-carrier-protein] C-acyltransferase (decarboxylating), EC 2.3.1.41
   10-methyl-dodecanoyl-ACP + H+ + Malonyl-[acyl-carrier protein] -> 12-methyl-3-oxo-tetra-decanoyl-ACP + acyl carrier protein + CO2  (cytosol)
   Genes: Escherichia_coli_P12b__.RAST.CDS.2277 and Escherichia_coli_P12b__.RAST.CDS.2273

26. 12-methyl-3-oxo-tetra-decanoyl-ACPNADP+ oxidoreductase, EC 1.1.1.100
   12-methyl-3-oxo-tetra-decanoyl-ACP + H+ + NADPH <-> 12-methyl-3-hydroxy-tetra-decanoyl-ACP + NADP+  (cytosol)
   Genes: Escherichia_coli_P12b__.RAST.CDS.2275 or Escherichia_coli_P12b__.RAST.CDS.4832

27. 12-methyl-3-hydroxy-tetra-decanoyl-ACP hydro-lyase, EC 4.2.1.59
   12-methyl-3-hydroxy-tetra-decanoyl-ACP -> 12-methyl-trans-tetra-dec-2-enoyl-ACP + H2O  (cytosol)

28. 12-methyl-trans-tetra-dec-2-enoyl-ACPNAD+ oxidoreductase (A-specific), EC 1.3.1.9
   12-methyl-trans-tetra-dec-2-enoyl-ACP + H+ + NADH -> 12-methyl-tetra-decanoyl-ACP + NAD+  (cytosol)
   Genes: Escherichia_coli_P12b__.RAST.CDS.2023

29. 12-methyl-tetra-decanoyl-ACPmalonyl-[acyl-carrier-protein] C-acyltransferase (decarboxylating), EC 2.3.1.41
   12-methyl-tetra-decanoyl-ACP + H+ + Malonyl-[acyl-carrier protein] -> 14-methyl-3-oxo-hexa-decanoyl-ACP + acyl carrier protein + CO2  (cytosol)
   Genes: Escherichia_coli_P12b__.RAST.CDS.2277 and Escherichia_coli_P12b__.RAST.CDS.2273

30. 14-methyl-3-oxo-hexa-decanoyl-ACPNADP+ oxidoreductase, EC 1.1.1.100
   14-methyl-3-oxo-hexa-decanoyl-ACP + H+ + NADPH <-> 14-methyl-3-hydroxy-hexa-decanoyl-ACP + NADP+  (cytosol)
   Genes: Escherichia_coli_P12b__.RAST.CDS.4832 or Escherichia_coli_P12b__.RAST.CDS.2275

31. 14-methyl-3-hydroxy-hexa-decanoyl-ACP hydro-lyase, EC 4.2.1.59
   14-methyl-3-hydroxy-hexa-decanoyl-ACP -> 14-methyl-trans-hexa-dec-2-enoyl-ACP + H2O  (cytosol)

32. 14-methyl-trans-hexa-dec-2-enoyl-ACPNAD+ oxidoreductase (A-specific), EC 1.3.1.9
   14-methyl-trans-hexa-dec-2-enoyl-ACP + H+ + NADH -> 14-methyl-hexa-decanoyl-ACP + NAD+  (cytosol)
   Genes: Escherichia_coli_P12b__.RAST.CDS.2023

33. 11-methyl-dodecanoyl-ACPmalonyl-[acyl-carrier-protein] C-acyltransferase (decarboxylating), EC 2.3.1.41
   11-methyl-dodecanoyl-ACP + H+ + Malonyl-[acyl-carrier protein] -> 13-methyl-3-oxo-tetra-decanoyl-ACP + acyl carrier protein + CO2  (cytosol)
   Genes: Escherichia_coli_P12b__.RAST.CDS.2273 and Escherichia_coli_P12b__.RAST.CDS.2277

34. 13-methyl-3-oxo-tetra-decanoyl-ACPNADP+ oxidoreductase, EC 1.1.1.100
   13-methyl-3-oxo-tetra-decanoyl-ACP + H+ + NADPH <-> 13-methyl-3-hydroxy-tetra-decanoyl-ACP + NADP+  (cytosol)
   Genes: Escherichia_coli_P12b__.RAST.CDS.4832 or Escherichia_coli_P12b__.RAST.CDS.2275

35. 13-methyl-3-hydroxy-tetra-decanoyl-ACP hydro-lyase, EC 4.2.1.59
   13-methyl-3-hydroxy-tetra-decanoyl-ACP -> 13-methyl-trans-tetra-dec-2-enoyl-ACP + H2O  (cytosol)

36. 13-methyl-trans-tetra-dec-2-enoyl-ACPNAD+ oxidoreductase (A-specific), EC 1.3.1.9
   13-methyl-trans-tetra-dec-2-enoyl-ACP + H+ + NADH -> 13-methyl-tetra-decanoyl-ACP + NAD+  (cytosol)
   Genes: Escherichia_coli_P12b__.RAST.CDS.2023

37. 13-methyl-tetra-decanoyl-ACPmalonyl-[acyl-carrier-protein] C-acyltransferase (decarboxylating), EC 2.3.1.41
   13-methyl-tetra-decanoyl-ACP + H+ + Malonyl-[acyl-carrier protein] -> 15-methyl-3-oxo-hexa-decanoyl-ACP + acyl carrier protein + CO2  (cytosol)
   Genes: Escherichia_coli_P12b__.RAST.CDS.2277 and Escherichia_coli_P12b__.RAST.CDS.2273

38. 15-methyl-3-oxo-hexa-decanoyl-ACPNADP+ oxidoreductase, EC 1.1.1.100
   15-methyl-3-oxo-hexa-decanoyl-ACP + H+ + NADPH <-> 15-methyl-3-hydroxy-hexa-decanoyl-ACP + NADP+  (cytosol)
   Genes: Escherichia_coli_P12b__.RAST.CDS.4832 or Escherichia_coli_P12b__.RAST.CDS.2275

39. 15-methyl-3-hydroxy-hexa-decanoyl-ACP hydro-lyase, EC 4.2.1.59
   15-methyl-3-hydroxy-hexa-decanoyl-ACP -> 15-methyl-trans-hexa-dec-2-enoyl-ACP + H2O  (cytosol)

40. 15-methyl-trans-hexa-dec-2-enoyl-ACPNAD+ oxidoreductase (A-specific), EC 1.3.1.9
   15-methyl-trans-hexa-dec-2-enoyl-ACP + H+ + NADH -> 15-methyl-hexa-decanoyl-ACP + NAD+  (cytosol)
   Genes: Escherichia_coli_P12b__.RAST.CDS.2023

41. 12-methyl-tridecanoyl-ACPmalonyl-[acyl-carrier-protein] C-acyltransferase (decarboxylating), EC 2.3.1.41
   12-methyl-tridecanoyl-ACP + H+ + Malonyl-[acyl-carrier protein] -> 14-methyl-3-oxo-pentadecanoyl-ACP + acyl carrier protein + CO2  (cytosol)
   Genes: Escherichia_coli_P12b__.RAST.CDS.2273 and Escherichia_coli_P12b__.RAST.CDS.2277

42. 14-methyl-3-oxo-pentadecanoyl-ACPNADP+ oxidoreductase, EC 1.1.1.100
   14-methyl-3-oxo-pentadecanoyl-ACP + H+ + NADPH <-> 14-methyl-3-hydroxy-pentadecanoyl-ACP + NADP+  (cytosol)
   Genes: Escherichia_coli_P12b__.RAST.CDS.2275 or Escherichia_coli_P12b__.RAST.CDS.4832

43. 2-methylpropionyl-ACPmalonyl-[acyl-carrier-protein] C-acyltransferase (decarboxylating), EC 2.3.1.41
   2-methylpropionyl-ACP,isobutyryl-ACP + H+ + Malonyl-[acyl-carrier protein] -> 4-methyl-3-oxo-pentanoyl-ACP + acyl carrier protein + CO2  (cytosol)
   Genes: Escherichia_coli_P12b__.RAST.CDS.2277 and Escherichia_coli_P12b__.RAST.CDS.2273

44. 4-methyl-3-oxo-pentanoyl-ACPNADP+ oxidoreductase, EC 1.1.1.100
   4-methyl-3-oxo-pentanoyl-ACP + H+ + NADPH <-> 4-methyl-3-hydroxy-pentanoyl-ACP + NADP+  (cytosol)
   Genes: Escherichia_coli_P12b__.RAST.CDS.2275 or Escherichia_coli_P12b__.RAST.CDS.4832

45. 3-methylbutanoyl-ACPmalonyl-[acyl-carrier-protein] C-acyltransferase (decarboxylating), EC 2.3.1.41
   3-methylbutanoyl-ACP,isovaleryl-ACP + H+ + Malonyl-[acyl-carrier protein] -> 5-methyl-3-oxo-hexanoyl-ACP + acyl carrier protein + CO2  (cytosol)
   Genes: Escherichia_coli_P12b__.RAST.CDS.2273 and Escherichia_coli_P12b__.RAST.CDS.2277

46. 5-methyl-3-oxo-hexanoyl-ACPNADP+ oxidoreductase, EC 1.1.1.100
   5-methyl-3-oxo-hexanoyl-ACP + H+ + NADPH <-> 5-methyl-3-hydroxy-hexanoyl-ACP + NADP+  (cytosol)
   Genes: Escherichia_coli_P12b__.RAST.CDS.4832 or Escherichia_coli_P12b__.RAST.CDS.2275

47. 5-methyl-3-hydroxy-hexanoyl-ACP hydro-lyase, EC 4.2.1.59
   5-methyl-3-hydroxy-hexanoyl-ACP -> 5-methyl-trans-hex-2-enoyl-ACP + H2O  (cytosol)

48. 5-methyl-trans-hex-2-enoyl-ACPNAD+ oxidoreductase (A-specific), EC 1.3.1.9
   5-methyl-trans-hex-2-enoyl-ACP + H+ + NADH -> 5-methyl-hexanoyl-ACP + NAD+  (cytosol)
   Genes: Escherichia_coli_P12b__.RAST.CDS.2023

49. 5-methyl-hexanoyl-ACPmalonyl-[acyl-carrier-protein] C-acyltransferase (decarboxylating), EC 2.3.1.41
   5-methyl-hexanoyl-ACP + H+ + Malonyl-[acyl-carrier protein] -> 7-methyl-3-oxo-octanoyl-ACP + acyl carrier protein + CO2  (cytosol)
   Genes: Escherichia_coli_P12b__.RAST.CDS.2273 and Escherichia_coli_P12b__.RAST.CDS.2277

50. 7-methyl-3-oxo-octanoyl-ACPNADP+ oxidoreductase, EC 1.1.1.100
   7-methyl-3-oxo-octanoyl-ACP + H+ + NADPH <-> 7-methyl-3-hydroxy-octanoyl-ACP + NADP+  (cytosol)
   Genes: Escherichia_coli_P12b__.RAST.CDS.4832 or Escherichia_coli_P12b__.RAST.CDS.2275

51. 7-methyl-3-hydroxy-octanoyl-ACP hydro-lyase, EC 4.2.1.59
   7-methyl-3-hydroxy-octanoyl-ACP -> 7-methyl-trans-oct-2-enoyl-ACP + H2O  (cytosol)

52. 7-methyl-trans-oct-2-enoyl-ACPNAD+ oxidoreductase (A-specific), EC 1.3.1.9
   7-methyl-trans-oct-2-enoyl-ACP + H+ + NADH -> 7-methyl-octanoyl-ACP + NAD+  (cytosol)
   Genes: Escherichia_coli_P12b__.RAST.CDS.2023

53. 7-methyl-octanoyl-ACPmalonyl-[acyl-carrier-protein] C-acyltransferase (decarboxylating), EC 2.3.1.41
   7-methyl-octanoyl-ACP + H+ + Malonyl-[acyl-carrier protein] -> 9-methyl-3-oxo-decanoyl-ACP + acyl carrier protein + CO2  (cytosol)
   Genes: Escherichia_coli_P12b__.RAST.CDS.2273 and Escherichia_coli_P12b__.RAST.CDS.2277

54. 9-methyl-3-oxo-decanoyl-ACPNADP+ oxidoreductase, EC 1.1.1.100
   9-methyl-3-oxo-decanoyl-ACP + H+ + NADPH <-> 9-methyl-3-hydroxy-decanoyl-ACP + NADP+  (cytosol)
   Genes: Escherichia_coli_P12b__.RAST.CDS.4832 or Escherichia_coli_P12b__.RAST.CDS.2275

55. 9-methyl-3-hydroxy-decanoyl-ACP hydro-lyase, EC 4.2.1.59
   9-methyl-3-hydroxy-decanoyl-ACP -> 9-methyl-trans-dec-2-enoyl-ACP + H2O  (cytosol)

56. 9-methyl-trans-dec-2-enoyl-ACPNAD+ oxidoreductase (A-specific), EC 1.3.1.9
   9-methyl-trans-dec-2-enoyl-ACP + H+ + NADH -> 9-methyl-decanoyl-ACP + NAD+  (cytosol)
   Genes: Escherichia_coli_P12b__.RAST.CDS.2023

57. 9-methyl-decanoyl-ACPmalonyl-[acyl-carrier-protein] C-acyltransferase (decarboxylating), EC 2.3.1.41
   9-methyl-decanoyl-ACP + H+ + Malonyl-[acyl-carrier protein] -> 11-methyl-3-oxo-dodecanoyl-ACP + acyl carrier protein + CO2  (cytosol)
   Genes: Escherichia_coli_P12b__.RAST.CDS.2277 and Escherichia_coli_P12b__.RAST.CDS.2273

58. 11-methyl-3-oxo-dodecanoyl-ACPNADP+ oxidoreductase, EC 1.1.1.100
   11-methyl-3-oxo-dodecanoyl-ACP + H+ + NADPH <-> 11-methyl-3-hydroxy-dodecanoyl-ACP + NADP+  (cytosol)
   Genes: Escherichia_coli_P12b__.RAST.CDS.2275 or Escherichia_coli_P12b__.RAST.CDS.4832

59. 11-methyl-3-hydroxy-dodecanoyl-ACP hydro-lyase, EC 4.2.1.59
   11-methyl-3-hydroxy-dodecanoyl-ACP -> 11-methyl-trans-dodec-2-enoyl-ACP + H2O  (cytosol)

60. 11-methyl-trans-dodec-2-enoyl-ACPNAD+ oxidoreductase (A-specific), EC 1.3.1.9
   11-methyl-trans-dodec-2-enoyl-ACP + H+ + NADH -> 11-methyl-dodecanoyl-ACP + NAD+  (cytosol)
   Genes: Escherichia_coli_P12b__.RAST.CDS.2023

61. 4-methyl-3-oxo-hexanoyl-ACPmalonyl-[acyl-carrier-protein] C-acyltransferase (decarboxylating), EC 2.3.1.41
   2-methylbutanoyl-ACP,2-methylbutyryl-ACP + H+ + Malonyl-[acyl-carrier protein] -> 4-methyl-3-oxo-hexanoyl-ACP + acyl carrier protein + CO2  (cytosol)
   Genes: Escherichia_coli_P12b__.RAST.CDS.2277 and Escherichia_coli_P12b__.RAST.CDS.2273

62. 4-methyl-3-oxo-hexanoyl-ACPNADP+ oxidoreductase, EC 1.1.1.100
   4-methyl-3-oxo-hexanoyl-ACP + H+ + NADPH <-> 4-methyl-3-hydroxy-hexanoyl-ACP + NADP+  (cytosol)
   Genes: Escherichia_coli_P12b__.RAST.CDS.4832 or Escherichia_coli_P12b__.RAST.CDS.2275

63. 4-methyl-3-hydroxy-hexanoyl-ACP hydro-lyase, EC 4.2.1.59
   4-methyl-3-hydroxy-hexanoyl-ACP -> 4-methyl-trans-hex-2-enoyl-ACP + H2O  (cytosol)

64. 4-methyl-trans-hex-2-enoyl-ACPNAD+ oxidoreductase (A-specific), EC 1.3.1.9
   4-methyl-trans-hex-2-enoyl-ACP + H+ + NADH -> 4-methyl-hexanoyl-ACP + NAD+  (cytosol)
   Genes: Escherichia_coli_P12b__.RAST.CDS.2023

65. 4-methyl-hexanoyl-ACPmalonyl-[acyl-carrier-protein] C-acyltransferase (decarboxylating), EC 2.3.1.41
   4-methyl-hexanoyl-ACP + H+ + Malonyl-[acyl-carrier protein] -> 6-methyl-3-oxo-octanoyl-ACP + acyl carrier protein + CO2  (cytosol)
   Genes: Escherichia_coli_P12b__.RAST.CDS.2273 and Escherichia_coli_P12b__.RAST.CDS.2277

66. 6-methyl-3-oxo-octanoyl-ACPNADP+ oxidoreductase, EC 1.1.1.100
   6-methyl-3-oxo-octanoyl-ACP + H+ + NADPH <-> 6-methyl-3-hydroxy-octanoyl-ACP + NADP+  (cytosol)
   Genes: Escherichia_coli_P12b__.RAST.CDS.2275 or Escherichia_coli_P12b__.RAST.CDS.4832

67. 6-methyl-3-hydroxy-octanoyl-ACP hydro-lyase, EC 4.2.1.59
   6-methyl-3-hydroxy-octanoyl-ACP -> 6-methyl-trans-oct-2-enoyl-ACP + H2O  (cytosol)

68. 6-methyl-trans-oct-2-enoyl-ACPNAD+ oxidoreductase (A-specific), EC 1.3.1.9
   6-methyl-trans-oct-2-enoyl-ACP + H+ + NADH -> 6-methyl-octanoyl-ACP + NAD+  (cytosol)
   Genes: Escherichia_coli_P12b__.RAST.CDS.2023

69. 6-methyl-octanoyl-ACPmalonyl-[acyl-carrier-protein] C-acyltransferase (decarboxylating), EC 2.3.1.41
   6-methyl-octanoyl-ACP + H+ + Malonyl-[acyl-carrier protein] -> 8-methyl-3-oxo-decanoyl-ACP + acyl carrier protein + CO2  (cytosol)
   Genes: Escherichia_coli_P12b__.RAST.CDS.2277 and Escherichia_coli_P12b__.RAST.CDS.2273

70. 8-methyl-3-oxo-decanoyl-ACPNADP+ oxidoreductase, EC 1.1.1.100
   8-methyl-3-oxo-decanoyl-ACP + H+ + NADPH <-> 8-methyl-3-hydroxy-decanoyl-ACP + NADP+  (cytosol)
   Genes: Escherichia_coli_P12b__.RAST.CDS.2275 or Escherichia_coli_P12b__.RAST.CDS.4832

71. 8-methyl-3-hydroxy-decanoyl-ACP hydro-lyase, EC 4.2.1.59
   8-methyl-3-hydroxy-decanoyl-ACP -> 8-methyl-trans-dec-2-enoyl-ACP + H2O  (cytosol)

72. 8-methyl-trans-dec-2-enoyl-ACPNAD+ oxidoreductase (A-specific), EC 1.3.1.9
   8-methyl-trans-dec-2-enoyl-ACP + H+ + NADH -> 8-methyl-decanoyl-ACP + NAD+  (cytosol)
   Genes: Escherichia_coli_P12b__.RAST.CDS.2023

73. 8-methyl-decanoyl-ACPmalonyl-[acyl-carrier-protein] C-acyltransferase (decarboxylating), EC 2.3.1.41
   8-methyl-decanoyl-ACP + H+ + Malonyl-[acyl-carrier protein] -> 10-methyl-3-oxo-dodecanoyl-ACP + acyl carrier protein + CO2  (cytosol)
   Genes: Escherichia_coli_P12b__.RAST.CDS.2273 and Escherichia_coli_P12b__.RAST.CDS.2277

74. 10-methyl-3-oxo-dodecanoyl-ACPNADP+ oxidoreductase, EC 1.1.1.100
   10-methyl-3-oxo-dodecanoyl-ACP + H+ + NADPH <-> 10-methyl-3-hydroxy-dodecanoyl-ACP + NADP+  (cytosol)
   Genes: Escherichia_coli_P12b__.RAST.CDS.2275 or Escherichia_coli_P12b__.RAST.CDS.4832

75. 10-methyl-3-hydroxy-dodecanoyl-ACP hydro-lyase, EC 4.2.1.59
   10-methyl-3-hydroxy-dodecanoyl-ACP -> 10-methyl-trans-dodec-2-enoyl-ACP + H2O  (cytosol)

76. 10-methyl-trans-dodec-2-enoyl-ACPNAD+ oxidoreductase (A-specific), EC 1.3.1.9
   10-methyl-trans-dodec-2-enoyl-ACP + H+ + NADH -> 10-methyl-dodecanoyl-ACP + NAD+  (cytosol)
   Genes: Escherichia_coli_P12b__.RAST.CDS.2023

77. 4-methyl-pentanoyl-ACPmalonyl-[acyl-carrier-protein] C-acyltransferase (decarboxylating), EC 2.3.1.41
   4-methyl-pentanoyl-ACP + H+ + Malonyl-[acyl-carrier protein] -> 6-methyl-3-oxo-heptanoyl-ACP + acyl carrier protein + CO2  (cytosol)
   Genes: Escherichia_coli_P12b__.RAST.CDS.2277 and Escherichia_coli_P12b__.RAST.CDS.2273

78. 6-methyl-3-oxo-heptanoyl-ACPNADP+ oxidoreductase, EC 1.1.1.100
   6-methyl-3-oxo-heptanoyl-ACP + H+ + NADPH <-> 6-methyl-3-hydroxy-heptanoyl-ACP + NADP+  (cytosol)
   Genes: Escherichia_coli_P12b__.RAST.CDS.4832 or Escherichia_coli_P12b__.RAST.CDS.2275

79. 3-oxoacyl-[acyl-carrier-protein] synthase (n-C6:0), EC 2.3.1.41
   Butyryl-ACP (n-C4:0ACP) + H+ + Malonyl-[acyl-carrier protein] -> 3-Oxohexanoyl-[acyl-carrier protein] + acyl carrier protein + CO2  (cytosol)
   Genes: (Escherichia_coli_P12b__.RAST.CDS.2273 and Escherichia_coli_P12b__.RAST.CDS.2277) or Escherichia_coli_P12b__.RAST.CDS.2713

80. 3-oxoacyl-[acyl-carrier-protein] reductase (n-C6:0), EC 1.1.1.100
   3-Oxohexanoyl-[acyl-carrier protein] + H+ + NADPH <-> (R)-3-Hydroxyhexanoyl-[acyl-carrier protein] + NADP+  (cytosol)
   Genes: Escherichia_coli_P12b__.RAST.CDS.2275 or Escherichia_coli_P12b__.RAST.CDS.4832

81. 3-hydroxyacyl-[acyl-carrier-protein] dehydratase (n-C6:0), EC 4.2.1.59
   (R)-3-Hydroxyhexanoyl-[acyl-carrier protein] -> H2O + trans-Hex-2-enoyl-[acyl-carrier protein]  (cytosol)

82. enoyl-[acyl-carrier-protein] reductase (NADH) (n-C6:0), EC 1.3.1.9
   H+ + NADH + trans-Hex-2-enoyl-[acyl-carrier protein] -> Hexanoyl-ACP (n-C6:0ACP) + NAD+  (cytosol)
   Genes: Escherichia_coli_P12b__.RAST.CDS.2023

83. 3-oxoacyl-[acyl-carrier-protein] synthase (n-C8:0), EC 2.3.1.41
   H+ + Hexanoyl-ACP (n-C6:0ACP) + Malonyl-[acyl-carrier protein] -> 3-Oxooctanoyl-[acyl-carrier protein] + acyl carrier protein + CO2  (cytosol)
   Genes: (Escherichia_coli_P12b__.RAST.CDS.2277 and Escherichia_coli_P12b__.RAST.CDS.2273) or Escherichia_coli_P12b__.RAST.CDS.2713

84. 3-oxoacyl-[acyl-carrier-protein] reductase (n-C8:0), EC 1.1.1.100
   3-Oxooctanoyl-[acyl-carrier protein] + H+ + NADPH <-> (R)-3-Hydroxyoctanoyl-[acyl-carrier protein] + NADP+  (cytosol)
   Genes: Escherichia_coli_P12b__.RAST.CDS.2275 or Escherichia_coli_P12b__.RAST.CDS.4832

85. 3-hydroxyacyl-[acyl-carrier-protein] dehydratase (n-C8:0), EC 4.2.1.59
   (R)-3-Hydroxyoctanoyl-[acyl-carrier protein] -> H2O + trans-Oct-2-enoyl-[acyl-carrier protein]  (cytosol)

86. enoyl-[acyl-carrier-protein] reductase (NADH) (n-C8:0), EC 1.3.1.9
   H+ + NADH + trans-Oct-2-enoyl-[acyl-carrier protein] -> NAD+ + Octanoyl-ACP (n-C8:0ACP)  (cytosol)
   Genes: Escherichia_coli_P12b__.RAST.CDS.2023

87. 6-methyl-heptanoyl-ACPmalonyl-[acyl-carrier-protein] C-acyltransferase (decarboxylating), EC 2.3.1.41
   6-methyl-heptanoyl-ACP + H+ + Malonyl-[acyl-carrier protein] -> 8-methyl-3-oxo-nonanoyl-ACP + acyl carrier protein + CO2  (cytosol)
   Genes: Escherichia_coli_P12b__.RAST.CDS.2273 and Escherichia_coli_P12b__.RAST.CDS.2277

88. 8-methyl-3-oxo-nonanoyl-ACPNADP+ oxidoreductase, EC 1.1.1.100
   8-methyl-3-oxo-nonanoyl-ACP + H+ + NADPH <-> 8-methyl-3-hydroxy-nonanoyl-ACP + NADP+  (cytosol)
   Genes: Escherichia_coli_P12b__.RAST.CDS.4832 or Escherichia_coli_P12b__.RAST.CDS.2275

89. 8-methyl-nonanoyl-ACPmalonyl-[acyl-carrier-protein] C-acyltransferase (decarboxylating), EC 2.3.1.41
   8-methyl-nonanoyl-ACP + H+ + Malonyl-[acyl-carrier protein] -> 10-methyl-3-oxo-undecanoyl-ACP + acyl carrier protein + CO2  (cytosol)
   Genes: Escherichia_coli_P12b__.RAST.CDS.2277 and Escherichia_coli_P12b__.RAST.CDS.2273

90. 10-methyl-3-oxo-undecanoyl-ACPNADP+ oxidoreductase, EC 1.1.1.100
   10-methyl-3-oxo-undecanoyl-ACP + H+ + NADPH <-> 10-methyl-3-hydroxy-undecanoyl-ACP + NADP+  (cytosol)
   Genes: Escherichia_coli_P12b__.RAST.CDS.2275 or Escherichia_coli_P12b__.RAST.CDS.4832

91. beta-ketoacyl-ACP synthase, EC 2.3.1.41
   Acetyl-ACP + H+ + Malonyl-[acyl-carrier protein] -> acyl carrier protein + Acetoacetyl-ACP + CO2  (cytosol)
   Genes: (Escherichia_coli_P12b__.RAST.CDS.2273 and Escherichia_coli_P12b__.RAST.CDS.2277) or Escherichia_coli_P12b__.RAST.CDS.2713

92. 3-oxoacyl-[acyl-carrier-protein] reductase (n-C4:0), EC 1.1.1.100
   Acetoacetyl-ACP + H+ + NADPH <-> (3R)-3-Hydroxyacyl-[acyl-carrier protein] + NADP+  (cytosol)
   Genes: Escherichia_coli_P12b__.RAST.CDS.4832 or Escherichia_coli_P12b__.RAST.CDS.2275

93. 3-hydroxyacyl-[acyl-carrier-protein] dehydratase (n-C4:0), EC 4.2.1.59
   (3R)-3-Hydroxyacyl-[acyl-carrier protein] -> But-2-enoyl-[acyl-carrier protein] + H2O  (cytosol)

94. enoyl-[acyl-carrier-protein] reductase (NADH) (n-C4:0), EC 1.3.1.9
   But-2-enoyl-[acyl-carrier protein] + H+ + NADH -> Butyryl-ACP (n-C4:0ACP) + NAD+  (cytosol)
   Genes: Escherichia_coli_P12b__.RAST.CDS.2023

95. 12-methyl-trans-tridec-2-enoyl-ACPNAD+ oxidoreductase (A-specific), EC 1.3.1.9
   12-methyl-trans-tridec-2-enoyl-ACP + H+ + NADH -> 12-methyl-tridecanoyl-ACP + NAD+  (cytosol)
   Genes: Escherichia_coli_P12b__.RAST.CDS.2023

96. 14-methyl-trans-pentadec-2-enoyl-ACPNAD+ oxidoreductase (A-specific), EC 1.3.1.9
   14-methyl-trans-pentadec-2-enoyl-ACP + H+ + NADH -> 14-methyl-pentadecanoyl-ACP + NAD+  (cytosol)
   Genes: Escherichia_coli_P12b__.RAST.CDS.2023

97. 4-methyl-trans-pent-2-enoyl-ACPNAD+ oxidoreductase (A-specific), EC 1.3.1.9
   4-methyl-trans-pent-2-enoyl-ACP + H+ + NADH -> 4-methyl-pentanoyl-ACP + NAD+  (cytosol)
   Genes: Escherichia_coli_P12b__.RAST.CDS.2023

98. 6-methyl-trans-hept-2-enoyl-ACPNAD+ oxidoreductase (A-specific), EC 1.3.1.9
   6-methyl-trans-hept-2-enoyl-ACP + H+ + NADH -> 6-methyl-heptanoyl-ACP + NAD+  (cytosol)
   Genes: Escherichia_coli_P12b__.RAST.CDS.2023

99. 8-methyl-trans-non-2-enoyl-ACPNAD+ oxidoreductase (A-specific), EC 1.3.1.9
   8-methyl-trans-non-2-enoyl-ACP + H+ + NADH -> 8-methyl-nonanoyl-ACP + NAD+  (cytosol)
   Genes: Escherichia_coli_P12b__.RAST.CDS.2023

100. 3-hydroxyacyl-CoA dehydratase (3-hydroxyisobutyryl-CoA), EC 4.2.1.17
   2-Methylprop-2-enoyl-CoA + H2O -> (S)-3-Hydroxyisobutyryl-CoA  (cytosol)
   Genes: Escherichia_coli_P12b__.RAST.CDS.2733 or Escherichia_coli_P12b__.RAST.CDS.4446

101. 3-hydroxyacyl-CoA ((R)-3-hydroxybutanoyl-CoA), EC 4.2.1.55
   (R)-3-hydroxybutanoyl-CoA(4-) <-> crotonoyl-CoA(4-) + H2O  (cytosol)
   Genes: Escherichia_coli_P12b__.RAST.CDS.4830

102. 3-hydroxyacyl-CoA dehydratase (3-hydroxybutanoyl-CoA), EC 4.2.1.17
   (S)-3-hydroxybutanoyl-CoA(4-) <-> crotonoyl-CoA(4-) + H2O  (cytosol)
   Genes: Escherichia_coli_P12b__.RAST.CDS.4446 or Escherichia_coli_P12b__.RAST.CDS.2733

103. 2-Methylprop-2-enoyl-CoA (2-Methylbut-2-enoyl-CoA), EC 4.2.1.17
   2-methylcrotonoyl-CoA(4-) + H2O <-> (2S,3S)-3-hydroxy-2-methylbutanoyl-CoA(4-)  (cytosol)
   Genes: Escherichia_coli_P12b__.RAST.CDS.2733 or Escherichia_coli_P12b__.RAST.CDS.4446

104. 3-hydroxyacyl-CoA dehydrogenase (2-Methylacetoacetyl-CoA), EC 1.1.1.35
   (2S,3S)-3-hydroxy-2-methylbutanoyl-CoA(4-) + NAD+ <-> 2-methylacetoacetyl-CoA(4-) + H+ + NADH  (cytosol)
   Genes: unknown gene and (Escherichia_coli_P12b__.RAST.CDS.4446 or Escherichia_coli_P12b__.RAST.CDS.2733)

105. Fatty-Acid- Coenzyme A Ligase (Tetradecanoate), EC 6.2.1.3
   ATP + CoA + tetradecanoate (n-C14:0) -> AMP + Diphosphate + Tetradecanoyl-CoA (n-C14:0CoA)  (cytosol)
   Genes: Escherichia_coli_P12b__.RAST.CDS.1429

106. C160 Fatty Acid Activation, EC 6.2.1.3
   ATP + CoA + Hexadecanoate (n-C16:0) -> AMP + Palmitoyl-CoA (n-C16:0CoA) + Diphosphate  (cytosol)
   Genes: Escherichia_coli_P12b__.RAST.CDS.1429

107. Fatty-Acid- Coenzyme A Ligase (Hexadecenoate)
   ATP + CoA + Hexadecenoate (n-C16:1) <-> AMP + Hexadecenoyl-CoA (n-C16:1CoA) + Diphosphate  (cytosol)
   Genes: Escherichia_coli_P12b__.RAST.CDS.1429

108. C180 Fatty Acid Activation, EC 6.2.1.3
   ATP + CoA + octadecanoate (n-C18:0) -> AMP + Diphosphate + Stearoyl-CoA (n-C18:0CoA)  (cytosol)
   Genes: Escherichia_coli_P12b__.RAST.CDS.1429

109. C181 Fatty Acid Activation, EC 6.2.1.3
   ATP + CoA + octadecenoate (n-C18:1) -> AMP + Octadecenoyl-CoA (n-C18:1CoA) + Diphosphate  (cytosol)
   Genes: Escherichia_coli_P12b__.RAST.CDS.1429

110. fatty-acid--CoA ligase (ANTEISO15), EC 6.2.1.3
   ATP + CoA + Fatty acid (Anteiso-C15:0) <-> fa4coa,Anteiso-C15:0 CoA Anteisopentadecanoyl-CoA + AMP + Diphosphate  (cytosol)
   Genes: Escherichia_coli_P12b__.RAST.CDS.1429

111. fatty-acid--CoA ligase (ANTEISO17), EC 6.2.1.3
   ATP + CoA + Fatty acid (Anteiso-C17:0) <-> fa12coa,Anteiso-C17:0 CoA Anteisoheptadecanoyl-CoA + AMP + Diphosphate  (cytosol)
   Genes: Escherichia_coli_P12b__.RAST.CDS.1429

112. fatty-acid--CoA ligase (ISO14), EC 6.2.1.3
   ATP + CoA + Fatty acid (Iso-C14:0) <-> AMP + fa1coa,Iso-C14:0 CoA Isotetradecanoyl-CoA + Diphosphate  (cytosol)
   Genes: Escherichia_coli_P12b__.RAST.CDS.1429

113. fatty-acid--CoA ligase (ISO15), EC 6.2.1.3
   ATP + CoA + Fatty acid (Iso-C15:0) <-> AMP + fa3coa,Iso-C15:0 CoA Isopentadecanoyl-CoA + Diphosphate  (cytosol)
   Genes: Escherichia_coli_P12b__.RAST.CDS.1429

114. fatty-acid--CoA ligase (ISO16), EC 6.2.1.3
   ATP + CoA + Fatty acid (iso-C16:0) <-> AMP + fa6coa,Iso-C16:0 CoA Isohexadecanoyl-CoA + Diphosphate  (cytosol)
   Genes: Escherichia_coli_P12b__.RAST.CDS.1429

115. fatty-acid--CoA ligase (ISO17), EC 6.2.1.3
   ATP + CoA + Fatty acid (Iso-C17:0) <-> AMP + fa11coa, Iso-C17:0 CoA Isoheptadecanoyl-CoA + Diphosphate  (cytosol)
   Genes: Escherichia_coli_P12b__.RAST.CDS.1429

116. 3-hydroxyacyl-CoA dehydrogenase (acetoacetyl-CoA), EC 1.1.1.35
   Acetoacetyl-CoA + H+ + NADH <-> (S)-3-hydroxybutanoyl-CoA(4-) + NAD+  (cytosol)
   Genes: unknown gene and (Escherichia_coli_P12b__.RAST.CDS.2733 or Escherichia_coli_P12b__.RAST.CDS.4446)

117. 3-hydroxyacyl-CoA dehydrogenase (3-oxohexanoyl-CoA), EC 1.1.1.35
   3-Oxohexanoyl-CoA + H+ + NADH <-> (S)-3-Hydroxyhexanoyl-CoA + NAD+  (cytosol)
   Genes: (Escherichia_coli_P12b__.RAST.CDS.4446 or Escherichia_coli_P12b__.RAST.CDS.2733) and unknown gene

118. 3-hydroxyacyl-CoA dehydrogenase (3-oxooctanoyl-CoA), EC 1.1.1.35
   3-Oxooctanoyl-CoA + H+ + NADH <-> (S)-3-Hydroxyoctanoyl-CoA + NAD+  (cytosol)
   Genes: unknown gene and (Escherichia_coli_P12b__.RAST.CDS.4446 or Escherichia_coli_P12b__.RAST.CDS.2733)

119. 3-hydroxyacyl-CoA dehydratase (3-hydroxyoctanoyl-CoA), EC 4.2.1.17
   (S)-3-Hydroxyoctanoyl-CoA <-> H2O + trans-Oct-2-enoyl-CoA  (cytosol)
   Genes: Escherichia_coli_P12b__.RAST.CDS.4446 or Escherichia_coli_P12b__.RAST.CDS.2733

120. 3-hydroxyacyl-CoA dehydrogenase (3-oxodecanoyl-CoA), EC 1.1.1.35
   3-Oxodecanoyl-CoA + H+ + NADH <-> (S)-3-Hydroxydecanoyl-CoA + NAD+  (cytosol)
   Genes: unknown gene and (Escherichia_coli_P12b__.RAST.CDS.2733 or Escherichia_coli_P12b__.RAST.CDS.4446)

121. 3-hydroxyacyl-CoA dehydratase (3-hydroxydecanoyl-CoA), EC 4.2.1.17
   (S)-3-Hydroxydecanoyl-CoA <-> trans-Dec-2-enoyl-CoA + H2O  (cytosol)
   Genes: Escherichia_coli_P12b__.RAST.CDS.2733 or Escherichia_coli_P12b__.RAST.CDS.4446

122. 3-hydroxyacyl-CoA dehydrogenase (3-oxododecanoyl-CoA), EC 1.1.1.35
   3-Oxododecanoyl-CoA + H+ + NADH <-> (S)-3-Hydroxydodecanoyl-CoA + NAD+  (cytosol)
   Genes: unknown gene and (Escherichia_coli_P12b__.RAST.CDS.4446 or Escherichia_coli_P12b__.RAST.CDS.2733)

123. 3-hydroxyacyl-CoA dehydratase (3-hydroxydodecanoyl-CoA), EC 4.2.1.17
   (S)-3-Hydroxydodecanoyl-CoA <-> trans-Dodec-2-enoyl-CoA + H2O  (cytosol)
   Genes: Escherichia_coli_P12b__.RAST.CDS.4446 or Escherichia_coli_P12b__.RAST.CDS.2733

124. 3-hydroxyacyl-CoA dehydrogenase (3-oxotetradecanoyl-CoA), EC 1.1.1.35
   3-Oxotetradecanoyl-CoA + H+ + NADH <-> (S)-3-Hydroxytetradecanoyl-CoA + NAD+  (cytosol)
   Genes: (Escherichia_coli_P12b__.RAST.CDS.2733 or Escherichia_coli_P12b__.RAST.CDS.4446) and unknown gene

125. 3-hydroxyacyl-CoA dehydratase (3-hydroxytetradecanoyl-CoA), EC 4.2.1.17
   (S)-3-Hydroxytetradecanoyl-CoA <-> H2O + trans-Tetradec-2-enoyl-CoA  (cytosol)
   Genes: Escherichia_coli_P12b__.RAST.CDS.4446 or Escherichia_coli_P12b__.RAST.CDS.2733

126. 3-hydroxyacyl-CoA dehydrogenase (3-oxohexadecanoyl-CoA), EC 1.1.1.35
   3-oxopalmitoyl-CoA(4-) + H+ + NADH <-> (S)-3-Hydroxyhexadecanoyl-CoA + NAD+  (cytosol)
   Genes: (Escherichia_coli_P12b__.RAST.CDS.4446 or Escherichia_coli_P12b__.RAST.CDS.2733) and unknown gene

127. 3-hydroxyacyl-CoA dehydratase (3-hydroxyhexadecanoyl-CoA), EC 4.2.1.17
   (S)-3-Hydroxyhexadecanoyl-CoA <-> H2O + trans-Hexadec-2-enoyl-CoA  (cytosol)
   Genes: Escherichia_coli_P12b__.RAST.CDS.4446 or Escherichia_coli_P12b__.RAST.CDS.2733

128. 3-hydroxyadipyl-CoA dehydrogenase (NADH), EC 1.1.1.35
   (3S)-3-Hydroxyadipyl-CoA + NAD+ -> H+ + NADH + 3-Oxoadipyl-CoA  (cytosol)
   Genes: (Escherichia_coli_P12b__.RAST.CDS.4446 or Escherichia_coli_P12b__.RAST.CDS.2733) and unknown gene